Lactobacillus paracasei subsp. paracasei Lpp221 (Tjmoutinho/Lactobacillus), a genome-scale metabolic model of Lacticaseibacillus paracasei subsp. paracasei Lpp221: subsystems with one or two reactions
The model file names no subsystems; reactions are grouped by the subsystem or pathway that their identifiers have in BiGG, VMH, KEGG or MetaCyc, so a group may be only a fragment of its pathway.

- H2O + Isochorismate -> Pyruvate + 2,3-Dihydroxy-2,3-dihydrobenzoate in the cytosol. Isochorismate pyruvate-hydrolase (EC 3.3.2.1), encoded by 1256209_._3_._peg_._13 or 1256209_._3_._peg_._14.
Subsystem: Biosynthesis of siderophore group nonribosomal peptides

- H2O + NAD + trans-2-Methyl-5-isopropylhexa-2,5-dienal <-> NADH + 2 H+ + trans-2-Methyl-5-isopropylhexa-2,5-dienoic acid in the cytosol. trans-2-Methyl-5-isopropylhexa-2,5-dienal dehydrogenase (EC 1.2.1.-), encoded by 1256209_._3_._peg_._2276.
- H2O + NAD + cis-2-Methyl-5-isopropylhexa-2,5-dienal <-> NADH + 2 H+ + cis-2-Methyl-5-isopropylhexa-2,5-dienoic acid in the cytosol. cis-2-Methyl-5-isopropylhexa-2,5-dienal dehydrogenase (EC 1.2.1.-), encoded by 1256209_._3_._peg_._2276.
Subsystem: Limonene and pinene degradation

- S-Ribosylhomocysteine -> Homocysteine + 4-5-dihydroxy-2-3-pentanedione in the cytosol. S-ribosylhomocysteine lyase (EC 4.4.1.21), encoded by 1256209_._3_._peg_._175.
Subsystem: S-adenosyl-L-methionine cycle I

- H2O + H+ + Guanosine <-> NH3 + Xanthosine in the cytosol. Guanosine aminohydrolase (EC 3.5.4.15), encoded by 1256209_._3_._peg_._2192.
Subsystem: superpathway of purines degradation in plants

- Glycerol-3-phosphate + Ubiquinone-8 -> Glycerone-phosphate + Ubiquinol-8 in the cytosol. sn-glycerol 3-phosphate:ubiquinone-8 oxidoreductase (EC 1.1.5.3, 1.1.99.5), encoded by 1256209_._3_._peg_._1611.
- Glycerol-3-phosphate + 2-Demethylmenaquinone 8 <-> Glycerone-phosphate + 2-Demethylmenaquinol 8 in the cytosol. anaerobic glycerol-3-phosphate dehydrogenase (EC 1.1.5.3, 1.1.99.5), encoded by 1256209_._3_._peg_._1611.
Subsystem: glycerol-3-phosphate to cytochrome bo oxidase electron transfer

- D-Arabinose5-phosphate <-> D-Ribulose5-phosphate in the cytosol. D-arabinose-5-phosphate aldose-ketose-isomerase (EC 5.3.1.13), encoded by 1256209_._3_._peg_._774.
Subsystem: superpathway of (Kdo)2-lipid A biosynthesis

- H2O + PPi -> 2 Phosphate + H+ in the cytosol. diphosphate phosphohydrolase (EC 3.6.1.1), encoded by 1256209_._3_._peg_._1958 or 1256209_._3_._peg_._2065.
Subsystem: (aminomethyl)phosphonate degradation

- CTP + Ciliatine <-> PPi + H+ + CMPciliatine in the cytosol. CTP:ethanolamine-phosphate cytidylyltransferase (EC 2.7.7.14), encoded by 1256209_._3_._peg_._305.
Subsystem: Phosphonate and phosphinate metabolism

- NAD + 2-Deoxy-D-gluconate <-> NADH + H+ + 3-Dehydro-2-deoxy-D-gluconate in the cytosol. 2-deoxy-D-gluconate 3-dehydrogenase (EC 1.1.1.125), encoded by 1256209_._3_._peg_._775.
Subsystem: 2-deoxy-D-glucose 6-phosphate degradation

- H2O + NAD + beta-Alanopine <-> NADH + Pyruvate + H+ + beta-Alanine in the cytosol. N-(D-1-carboxyethyl)-beta-alanine:NAD+ oxidoreductase (beta-alanine-forming) (EC 1.5.1.26), encoded by 1256209_._3_._peg_._2003.
Subsystem: pyruvate fermentation to opines

- NAD + CoA + Acetaldehyde <-> NADH + Acetyl-CoA + H+ in the cytosol. acetaldehyde:NAD+ oxidoreductase (CoA-acetylating) (EC 1.2.1.10), encoded by 1256209_._3_._peg_._182.
- 2-Oxoglutarate + L-Phenylalanine <-> L-Glutamate + Phenylpyruvate in the cytosol. L-Phenylalanine:2-oxoglutarate aminotransferase (EC 2.6.1.1, 2.6.1.5, 2.6.1.57), encoded by (1256209_._3_._peg_._2809 or 1256209_._3_._peg_._500) or (1256209_._3_._peg_._2190 or 1256209_._3_._peg_._2200).
Subsystem: Phenylalanine metabolism

- 2 Acetyl-CoA <-> CoA + Acetoacetyl-CoA in the cytosol. Acetyl-CoA:acetyl-CoA C-acetyltransferase (EC 2.3.1.9), encoded by 1256209_._3_._peg_._1110 or 1256209_._3_._peg_._1110.
- NAD + 1-Alcohol <-> NADH + H+ + RCHO in the cytosol. primary_alcohol:NAD+ oxidoreductase (EC 1.1.1.1, 1.1.1.71), encoded by 1256209_._3_._peg_._182 or 1256209_._3_._peg_._604.
Subsystem: Fatty Acid Degradation

- S-Adenosyl-L-methionine + Cycloartenol <-> S-Adenosyl-homocysteine + H+ + 24-Methylenecycloartanol in the cytosol. rxn07312 (EC 2.1.1.41), encoded by 1256209_._3_._peg_._2002.
- S-Adenosyl-L-methionine + Zymosterol <-> S-Adenosyl-homocysteine + H+ + Fecosterol in the cytosol. S-Adenosyl-L-methionine:zymosterol C-methyltransferase (EC 2.1.1.41), encoded by 1256209_._3_._peg_._2002.
Subsystem: Steroid biosynthesis

- 2 Sucrose <-> D-Glucose + 1F-beta-D-Fructosylsucrose in the cytosol. sucrose:sucrose 1'-beta-D-fructosyltransferase (EC 2.4.1.99), encoded by 1256209_._3_._peg_._1118 or 1256209_._3_._peg_._26 or 1256209_._3_._peg_._2827.
Subsystem: fructan biosynthesis

- Glycerol [cytosol] <-> Glycerol [extracellular]. glycerol transport in/out via diffusion reversible, encoded by 1256209_._3_._peg_._1612 or 1256209_._3_._peg_._209.
Subsystem: glycerol degradation I

- ATP + Dephospho-CoA <-> Adenine + 2'-(5''-triphosphoribosyl)-3'-dephospho-CoA in the cytosol. ATP:3'-dephospho-CoA 5-triphosphoribosyltransferase (EC 2.4.2.52, 2.7.8.25), encoded by 1256209_._3_._peg_._2661.
Subsystem: citrate lyase activation

- L-Arginine + Glyceraldehyde3-phosphate <-> Phosphate + H+ + L-N2-(2-Carboxyethyl)arginine in the cytosol. rxn03762 (EC 2.5.1.66), encoded by 1256209_._3_._peg_._1660.
Subsystem: Clavulanic acid biosynthesis

- H2O + Acetyl-CoA + Acetoacetyl-CoA -> CoA + H+ + HMG-CoA in the cytosol. acetyl-CoA:acetoacetyl-CoA C-acetyltransferase (thioester-hydrolysing, carboxymethyl-forming) (EC 2.3.3.10, 4.1.3.5), encoded by 1256209_._3_._peg_._1108.
Subsystem: Synthesis and degradation of ketone bodies

- 2 GSH + 15(S)-HPETE <-> H2O + Oxidized glutathione + 15(S)-HETE in the cytosol. Glutathione: 15-HPETE oxidoreductase (EC 1.11.1.9), encoded by 1256209_._3_._peg_._3068.
- 2 GSH + 5(S)-HPETE <-> H2O + Oxidized glutathione + 5-HETE in the cytosol. Glutathione: 5-HPETE oxidoreductase (EC 1.11.1.9), encoded by 1256209_._3_._peg_._3068.
Subsystem: Arachidonic acid metabolism

- CMP + 2 H+ + Plasmenylethanolamine <-> CDPethanolamine + 1-Alkenyl-2-acylglycerol in the cytosol. rxn07261 (EC 2.7.8.1), encoded by 1256209_._3_._peg_._707.
- CDPethanolamine + 1-Alkyl-2-acylglycerol <-> CMP + 2 H+ + 1-Alkyl-2-acylglycerophosphoethanolamine in the cytosol. CDPethanolamine:1-alkyl-2-acylglycerol ethanolaminephosphotransferase (EC 2.7.8.1), encoded by 1256209_._3_._peg_._707.
Subsystem: Ether lipid metabolism

- ATP + Lipoate <-> PPi + Lipoyl-AMP in the cytosol. ATP:lipoate adenylyltransferase (EC 2.7.7.63), encoded by 1256209_._3_._peg_._1390.
Subsystem: Lipoic acid metabolism

- UDP-galactose + Undecaprenylphosphate <-> UMP + alpha-D-Galactosyl-diphosphoundecaprenol in the cytosol. UDP galactose:undecaprenyl-phosphate galactose phosphotransferase (EC 2.7.8.6), encoded by 1256209_._3_._peg_._2224 or 1256209_._3_._peg_._3017.
Subsystem: succinoglycan biosynthesis

- H+ + Selenophosphate + L-Seryl-tRNA(Sec) <-> Phosphate + L-Selenocysteinyl-tRNA(Sec) in the cytosol. selenophosphate:L-seryl-tRNASec selenium transferase (EC 2.9.1.1), encoded by 1256209_._3_._peg_._1015 or 1256209_._3_._peg_._311.
Subsystem: Selenocompound metabolism

- 2 H+ + 2 O2- -> O2 + H2O2 in the cytosol. Superoxide:superoxide oxidoreductase (EC 1.15.1.1), encoded by 1256209_._3_._peg_._1841.
Subsystem: superoxide radicals degradation

- H2O + NAD + 1-Hydroxy-2-naphthaldehyde <-> NADH + 2 H+ + 1-Hydroxy-2-naphthoate in the cytosol. rxn03921 (EC 1.2.1.-), encoded by 1256209_._3_._peg_._2276.
- H2O + NAD + o-Formylbenzoic acid <-> NADH + 2 H+ + Phthalate in the cytosol. 2-formylbenzoate:NAD+ oxidoreductase (EC 1.2.1.78), encoded by 1256209_._3_._peg_._2276.
Subsystem: Polycyclic aromatic hydrocarbon degradation

- 2-Oxo-6-aminocaproate -> H2O + H+ + delta1-Piperideine-2-carboxylate in the cytosol. 6-Amino-2-oxohexanoate cyclation, no gene assigned.
- H2O + NADP + Lysopine <-> NADPH + Pyruvate + L-Lysine + H+ in the cytosol. N2-(D-1-carboxylethyl)-L-lysine:NADP+ oxidoreductase (L-lysine-forming) (EC 1.5.1.16), encoded by 1256209_._3_._peg_._1122 or 1256209_._3_._peg_._1123.
Subsystem: Lysine degradation

- S-Adenosyl-L-methionine + Apigenin <-> S-Adenosyl-homocysteine + H+ + Acacetin in the cytosol. S-Adenosyl-L-methionine:5,7,4'-trihydroxyflavone 4'-O-methyltransferase (EC 2.1.1.75), encoded by 1256209_._3_._peg_._447.
Subsystem: Flavone and flavonol biosynthesis

- Isopentenyldiphosphate + Farnesyldiphosphate -> PPi + H+ + trans,trans,cis-Geranylgeranyl diphosphate in the cytosol. Farnesyl diphosphate:Isopentenyl diphosphate farnesyl cistransferase (EC 2.5.1.-), encoded by 1256209_._3_._peg_._1215.
Subsystem: rubber biosynthesis

- H2O + NADP + Nitrite <-> NADPH + H+ + Nitrate in the cytosol. nitrite:NADP+ oxidoreductase (EC 1.7.1.2, 1.7.1.3), encoded by 1256209_._3_._peg_._684.
Subsystem: Nitrogen metabolism

- DMAPP + Leachianone G <-> PPi + H+ + Sophoraflavanone G in the cytosol. dimethylallyl-diphosphate:leachianone-G 2''-dimethylallyltransferase (EC 2.5.1.71), encoded by 1256209_._3_._peg_._274.
Subsystem: sophoraflavanone G biosynthesis

- Phosphoenolpyruvate + Glycerone <-> Pyruvate + Glycerone-phosphate in the cytosol. Phosphoenolpyruvate:glycerone phosphotransferase (EC 2.7.1.121), encoded by 1256209_._3_._peg_._892 or 1256209_._3_._peg_._892 or 1256209_._3_._peg_._893 or 1256209_._3_._peg_._894.
Subsystem: glycerol degradation V

- NAD + 6-Phospho-D-gluconate <-> NADH + CO2 + D-Ribulose5-phosphate in the cytosol. rxn11040 (EC 1.1.1.343, 1.1.1.44), encoded by 1256209_._3_._peg_._2946 or 1256209_._3_._peg_._299.
Subsystem: heterolactic fermentation

- ADP [cytosol] + Phosphate [cytosol] + 4 H+ [extracellular] <-> H2O [cytosol] + ATP [cytosol] + 3 H+ [cytosol]. F(1)-ATPase (EC 3.6.3.14, 7.1.2.2), encoded by 1256209_._3_._peg_._2345 and 1256209_._3_._peg_._2346 and 1256209_._3_._peg_._2347 and 1256209_._3_._peg_._2348 and 1256209_._3_._peg_._2349.
Subsystem: ATP biosynthesis

- L-Alanine <-> D-Alanine in the cytosol. alanine racemase (EC 5.1.1.1), encoded by 1256209_._3_._peg_._1742 or 1256209_._3_._peg_._1154.
- ATP + 2 D-Alanine -> ADP + Phosphate + H+ + Ala-Ala in the cytosol. D-AlanineD-Alanine ligase (ADP-forming) (EC 6.3.2.4), no gene assigned.
Subsystem: D-Alanine metabolism

- CTP + KDO -> PPi + H+ + CMP-KDO in the cytosol. CTP:3-deoxy-D-manno-octulosonate cytidylyltransferase (EC 2.7.7.38), encoded by 1256209_._3_._peg_._1214.
Subsystem: Lipopolysaccharide biosynthesis

- D-Lactate + Ubiquinone-8 -> Pyruvate + Ubiquinol-8 in the cytosol. D-lactate dehydrogenase (EC 1.1.-.-, 1.1.2.4, 1.1.5.-), encoded by 1256209_._3_._peg_._1296 or 1256209_._3_._peg_._498 or 1256209_._3_._peg_._499.
Subsystem: superpathway of methylglyoxal degradation

- H2O + 2'-Hydroxybiphenyl-2-sulfinate <-> Sulfite + 2-Biphenylol in the cytosol. 2'-hydroxybiphenyl-2-sulfinate sulfohydrolase (EC 3.13.1.3), encoded by 1256209_._3_._peg_._2242 or 1256209_._3_._peg_._760.
Subsystem: dibenzothiophene desulfurization

- H2O + 3-Ketolactose <-> beta-D-Glucose + 3-Keto-beta-D-galactose in the cytosol. 3-Ketolactose galactohydrolase (EC 3.2.1.23), encoded by 1256209_._3_._peg_._525.
Subsystem: lactose degradation II

- Violaxanthin <-> Neoxanthin in the cytosol. violaxanthin-neoxanthin isomerase (epoxide-opening) (EC 5.3.99.9), encoded by 1256209_._3_._peg_._2383 or 1256209_._3_._peg_._475.
- 9'-cis-Neoxanthin <-> 9-cis-Violaxanthin in the cytosol. violaxanthin-neoxanthin isomerase (epoxide-opening) (EC 5.3.99.9), encoded by 1256209_._3_._peg_._2383 or 1256209_._3_._peg_._475.
Subsystem: Carotenoid biosynthesis

- (Z)-Phenylacetaldehyde oxime <-> H2O + Benzyl cyanide in the cytosol. (Z)-phenylacetaldehyde-oxime hydro-lyase (EC 4.99.1.7), encoded by 1256209_._3_._peg_._1742.
Subsystem: Cyanoamino acid metabolism

- Isopentenyldiphosphate + Geranylgeranyl diphosphate -> PPi + H+ + pendp in the cytosol. geranylgeranyl-diphosphate:isopentenyl-diphosphate transtransferase (EC 2.5.1.81), encoded by (1256209_._3_._peg_._1798 or 1256209_._3_._peg_._2722) or 1256209_._3_._peg_._1799.
Subsystem: ophiobolin F biosynthesis

- NADH + H+ + Chloral hydrate <-> H2O + NAD + Trichloroethanol in the cytosol. Trichloroethanol:NAD+ oxidoreductase (EC 1.1.1.1), encoded by 1256209_._3_._peg_._182 or 1256209_._3_._peg_._604.
Subsystem: Metabolism of xenobiotics by cytochrome P450

- CMP-N-acetylneuraminate + GM3 <-> CMP + H+ + GD3 in the cytosol. CMP-N-acetylneuraminate:alpha-N-acetylneuraminyl-2,3-beta-D-galactoside alpha-2,8-N-acetylneuraminyltransferase (EC 2.4.99.8), encoded by 1256209_._3_._peg_._254.
- H2O + GM1 <-> Galactose + GM2 in the cytosol. D-Galactosyl-N-acetyl-D-galactosaminyl-(N-acetylneuraminyl)-D- galactosyl-D-glucosylceramide galactohydrolase (EC 3.2.1.23), encoded by 1256209_._3_._peg_._525.
Subsystem: Glycosphingolipid biosynthesis - ganglio series

- H+ + 4-Carboxymuconolactone -> CO2 + 3-oxoadipate-enol-lactone in the cytosol. 4-Carboxymuconolactone carboxy-lyase (EC 4.1.1.44), encoded by 1256209_._3_._peg_._1823 or 1256209_._3_._peg_._1824.
- H2O + NADP + CO2 + Quinol -> NADPH + O2 + 2 H+ + 4-Hydroxybenzoate in the cytosol. 4-hydroxybenzoate,NADPH:oxygen oxidoreductase (1-hydroxylating, decarboxylating) (EC 1.14.13.64), no gene assigned.
Subsystem: Benzoate degradation

- ATP + CoA + ocdca -> PPi + AMP + H+ + strcoa in the cytosol. acyl-coenzyme A ligase (EC 6.2.1.3), encoded by 1256209_._3_._peg_._784.
- ATP + CoA + Myristic acid -> PPi + AMP + H+ + Myristoyl-CoA in the cytosol. acyl-coenzyme A ligase (EC 6.2.1.3), encoded by 1256209_._3_._peg_._784.
Subsystem: long-chain fatty acid activation

- Mandelonitrile + Vicianose <-> H2O + (R)-Vicianin in the cytosol. rxn02604 (EC 3.2.1.119), encoded by 1256209_._3_._peg_._2308.
Subsystem: vicianin bioactivation

- NADPH + H+ + N2-Acetyl-L-aminoadipyl-delta-phosphate -> NADP + Phosphate + N2-Acetyl-L-aminoadipate semialdehyde in the cytosol. rxn04658 (EC 1.2.1.-), encoded by 1256209_._3_._peg_._2276.
Subsystem: L-lysine biosynthesis V

- NAD + CoA + 2-Oxoglutarate <-> NADH + CO2 + Succinyl-CoA in the cytosol. 2-Oxoglutarate dehydrogenase complex (EC 1.2.1.M9, 1.2.4.2, 1.8.1.4), encoded by 1256209_._3_._peg_._405.
Subsystem: superpathway of cytosolic glycolysis (plants), pyruvate dehydrogenase and TCA cycle

- PRPP + 5-FU <-> PPi + 5-Fluorouridine monophosphate in the cytosol. 5-fluorouridine monophosphate:diphosphate phospho-alpha-D-ribosyl-transferase (EC 2.4.2.10), encoded by 1256209_._3_._peg_._2599.
- H2O + H+ + 5'-Deoxy-5-fluorocytidine <-> NH3 + Doxifluridine in the cytosol. 5'-deoxy-5-fluorocytidine aminohydrolase (EC 3.5.4.5), encoded by 1256209_._3_._peg_._257.
Subsystem: Drug metabolism - other enzymes

- CO2 + 2-Oxobutyrate <-> H+ + Methyloxaloacetate in the cytosol. methyloxaloacetate carboxy-lyase (2-oxobutanoate-forming) (EC 4.1.1.3), encoded by 1256209_._3_._peg_._2113.
Subsystem: C5-Branched dibasic acid metabolism

- O2 + 2 p-hydroxyphenylpyruvate <-> 2 CO2 + 2 4-Hydroxyphenylacetate in the cytosol. 4-Hydroxyphenylpyruvate:oxygen oxidoreductase (decarboxylating) (EC 1.2.3.13), encoded by 1256209_._3_._peg_._1106 or 1256209_._3_._peg_._483.
- NAD + 3,4-Dihydroxyphenylethyleneglycol <-> NADH + H+ + 3,4-Dihydroxymandelaldehyde in the cytosol. 3,4-Dihydroxyphenylethyleneglycol:NAD+ oxidoreductase (EC 1.1.1.1), encoded by 1256209_._3_._peg_._182 or 1256209_._3_._peg_._604.
Subsystem: Tyrosine metabolism

- ATP + Sedoheptulose7-phosphate <-> ADP + H+ + Sedoheptulose 1,7-bisphosphate in the cytosol. ATP:Sedoheptulose 7-phosphate 1-phosphotransferase (EC 2.7.1.11), encoded by 1256209_._3_._peg_._2180 or 1256209_._3_._peg_._1815.
Subsystem: sedoheptulose bisphosphate bypass

- dTDP-4-amino-4,6-dideoxy-D-glucose <-> NH3 + dTDP-3-oxo-4,6-dideoxy-D-glucose in the cytosol. dTDP-4-amino-4,6-dideoxy-D-glucose ammonia-lyase(dTDP-3-oxo-4,6-dideoxy-D-glucose-forming) (EC 4.3.1.-), encoded by 1256209_._3_._peg_._2286.
Subsystem: Polyketide sugar unit biosynthesis

- NADP + D-glucose-6-phosphate <-> NADPH + H+ + 6-phospho-D-glucono-1-5-lactone in the cytosol. D-glucose-6-phosphate:NADP+ 1-oxidoreductase (EC 1.1.1.363, 1.1.1.49), encoded by 1256209_._3_._peg_._185.
Subsystem: pentose phosphate pathway (oxidative branch) I

- 3 S-Adenosyl-L-methionine <-> 4 H+ + 3 5-Methylthioadenosine + Nicotianamine in the cytosol. S-adenosyl-L-methionine:S-adenosyl-L-methionine 3-amino-3-carboxypropyltransferase (EC 2.5.1.43), encoded by 1256209_._3_._peg_._443.
Subsystem: 2'-deoxymugineic acid phytosiderophore biosynthesis

- D-Arabinonate <-> H2O + 2-Dehydro-3-deoxy-D-xylonate in the cytosol. D-Arabinonate hydro-lyase (EC 4.2.1.5), encoded by 1256209_._3_._peg_._889.
Subsystem: superpathway of pentose and pentitol degradation

- 1-4-Dihydroxy-2-naphthoate + Farnesylfarnesylgeraniol -> CO2 + PPi + 2-Demethylmenaquinol 8 in the cytosol. 1,4-dihydroxy-2-naphthoate octaprenyltransferase (EC 2.5.1.74), no gene assigned.
- S-Adenosyl-L-methionine + 2-Demethylmenaquinol 8 -> S-Adenosyl-homocysteine + H+ + Menaquinol 8 in the cytosol. S-adenosylmethione:2-demthylmenaquinole methyltransferase (menaquinone 8) (EC 2.1.1.163), no gene assigned.
Subsystem: superpathway of chorismate metabolism

- UDP-N-acetyl-D-mannosamine + Undecaprenyl diphospho N-acetyl-glucosamine -> UDP + N-Acetyl-beta-D-mannosaminyl-1,4-N-acetyl-D- glucosaminyldiphosphoundecaprenol in the cytosol. UDP-N-acetyl-D-mannosamine:N-acetyl-beta-D-glucosaminyldiphosphoundecaprenol beta-1,4-N-acetylmannosaminyltransferase (EC 2.4.1.187), no gene assigned.
Subsystem: poly(ribitol phosphate) wall teichoic acid biosynthesis I (B. subtilis)

- UDP-N-acetylglucosamine + Undecaprenylphosphate -> UMP + Undecaprenyl diphospho N-acetyl-glucosamine in the cytosol. UDP-N-acetyl-D-glucosamine:undecaprenyl-phosphate N-acetyl-D-glucosamine phosphotransferase (EC 2.7.8.33), no gene assigned.
Subsystem: enterobacterial common antigen biosynthesis